A KEGG organism pathway
Organism: Setaria viridis (green foxtail) (Eukaryotes > Plants > Monocots > Grass family)
Genes are placed on KEGG's reference pathway by orthology. The organism may not use every step.
Only part of this genome's gene assignments is listed here.

## Reaction sequence 1
1. Oxaloacetate + Acetyl-CoA => Citrate. Citrate + CoA <=> Acetyl-CoA + H2O + Oxaloacetate (R00351, EC 2.3.3.1). Catalysed by citrate synthase: 117843728.
2. Citrate => Isocitrate. Citrate <=> cis-Aconitate + H2O (R01325, EC 4.2.1.3). Catalysed by aconitate hydratase: 117838259, 117860513. Then: Isocitrate <=> cis-Aconitate + H2O (R01900, EC 4.2.1.3). Catalysed by aconitate hydratase: 117838259, 117860513. Alternatively: Citrate <=> Isocitrate (R01324, EC 4.2.1.3). Catalysed by aconitate hydratase: 117838259, 117860513.
3. Isocitrate => 2-Oxoglutarate. Isocitrate + NADP+ <=> Oxalosuccinate + NADPH + H+ (R01899, EC 1.1.1.42). Catalysed by isocitrate dehydrogenase: 117847610, 117857800, 117863842. Then: Oxalosuccinate <=> 2-Oxoglutarate + CO2 (R00268, EC 1.1.1.42). Catalysed by isocitrate dehydrogenase: 117847610, 117857800, 117863842. Alternatively: Isocitrate + NADP+ <=> 2-Oxoglutarate + CO2 + NADPH + H+ (R00267, EC 1.1.1.42). Catalysed by isocitrate dehydrogenase: 117847610, 117857800, 117863842. Alternatively: Isocitrate + NAD+ <=> 2-Oxoglutarate + CO2 + NADH + H+ (R00709, EC 1.1.1.41). Catalysed by isocitrate dehydrogenase (NAD+): 117854932, 117860071.

## Reaction sequence 2 (genes listed for only part of it)
1. Pyruvate => (S)-2-Acetolactate. (S)-2-Acetolactate + CO2 <=> 2 Pyruvate (R00226, EC 2.2.1.6). Catalysed by acetolactate synthase I/II/III large subunit: 117852066; acetolactate synthase I/III small subunit: 117833495, 117861103.
2. (S)-2-Acetolactate => 3-Hydroxy-3-methyl-2-oxobutanoic acid. Reaction R05071.
3. 3-Hydroxy-3-methyl-2-oxobutanoic acid => (R)-2,3-Dihydroxy-3-methylbutanoate. Reaction R04440.
4. (R)-2,3-Dihydroxy-3-methylbutanoate => 3-Methyl-2-oxobutanoic acid. (R)-2,3-Dihydroxy-3-methylbutanoate <=> 3-Methyl-2-oxobutanoic acid + H2O (R04441, EC 4.2.1.9). Catalysed by dihydroxy-acid dehydratase: 117860550.
5. 3-Methyl-2-oxobutanoic acid <=> L-Valine. L-Valine + 2-Oxoglutarate <=> 3-Methyl-2-oxobutanoic acid + L-Glutamate (R01214, EC 2.6.1.42). Catalysed by branched-chain amino acid aminotransferase: 117864804.
6. New starting compound: 2-Oxobutanoate => (S)-2-Aceto-2-hydroxybutanoate. Pyruvate + 2-Oxobutanoate <=> (S)-2-Aceto-2-hydroxybutanoate + CO2 (R08648, EC 2.2.1.6). Catalysed by acetolactate synthase I/II/III large subunit: 117852066; acetolactate synthase I/III small subunit: 117833495, 117861103.
7. (S)-2-Aceto-2-hydroxybutanoate => (R)-3-Hydroxy-3-methyl-2-oxopentanoate. Reaction R05069.
8. (R)-3-Hydroxy-3-methyl-2-oxopentanoate => (R)-2,3-Dihydroxy-3-methylpentanoate. Reaction R05068.
9. (R)-2,3-Dihydroxy-3-methylpentanoate => (S)-3-Methyl-2-oxopentanoic acid. (R)-2,3-Dihydroxy-3-methylpentanoate <=> (S)-3-Methyl-2-oxopentanoic acid + H2O (R05070, EC 4.2.1.9). Catalysed by dihydroxy-acid dehydratase: 117860550.
10. (S)-3-Methyl-2-oxopentanoic acid <=> L-Isoleucine. L-Isoleucine + 2-Oxoglutarate <=> (S)-3-Methyl-2-oxopentanoic acid + L-Glutamate (R02199, EC 2.6.1.42). Catalysed by branched-chain amino acid aminotransferase: 117864804.

## Reaction sequence 3
1. L-Glutamate => N-Acetyl-L-glutamate. Acetyl-CoA + L-Glutamate <=> CoA + N-Acetyl-L-glutamate (R00259, EC 2.3.1.1). Catalysed by glutamate N-acetyltransferase / amino-acid N-acetyltransferase: 117840639; amino-acid N-acetyltransferase: 117839048, 117842490.
2. N-Acetyl-L-glutamate => N-Acetyl-L-glutamate 5-phosphate. ATP + N-Acetyl-L-glutamate <=> ADP + N-Acetyl-L-glutamate 5-phosphate (R02649, EC 2.7.2.8). Catalysed by acetylglutamate kinase: 117862460, 117865379.
3. N-Acetyl-L-glutamate 5-phosphate => N-Acetyl-L-glutamate 5-semialdehyde. N-Acetyl-L-glutamate 5-semialdehyde + Orthophosphate + NADP+ <=> N-Acetyl-L-glutamate 5-phosphate + NADPH + H+ (R03443, EC 1.2.1.38). Catalysed by N-acetyl-gamma-glutamyl-phosphate reductase: 117839750.
4. N-Acetyl-L-glutamate 5-semialdehyde => N-Acetylornithine. N-Acetylornithine + 2-Oxoglutarate <=> N-Acetyl-L-glutamate 5-semialdehyde + L-Glutamate (R02283, EC 2.6.1.11). Catalysed by acetylornithine aminotransferase: 117850888.
5. N-Acetylornithine => L-Ornithine. N-Acetylornithine + H2O <=> Acetate + L-Ornithine (R00669, EC 3.5.1.14, 3.5.1.16). Catalysed by acetylornithine deacetylase: 117833672; aminoacylase: 117852436, 117860640. Alternatively: N-Acetylornithine + L-Glutamate <=> L-Ornithine + N-Acetyl-L-glutamate (R02282, EC 2.3.1.35). Catalysed by glutamate N-acetyltransferase / amino-acid N-acetyltransferase: 117840639.

## Reaction sequence 4
1. 3-Methyl-2-oxobutanoic acid + Acetyl-CoA => alpha-Isopropylmalate. alpha-Isopropylmalate + CoA <=> Acetyl-CoA + 3-Methyl-2-oxobutanoic acid + H2O (R01213, EC 2.3.3.13). Catalysed by 2-isopropylmalate synthase: 117833449, 117864289.
2. alpha-Isopropylmalate => (2R,3S)-3-Isopropylmalate. alpha-Isopropylmalate <=> 2-Isopropylmaleate + H2O (R03968, EC 4.2.1.33). Catalysed by 3-isopropylmalate/(R)-2-methylmalate dehydratase large subunit: 117865183; 3-isopropylmalate/(R)-2-methylmalate dehydratase small subunit: 117865145. Then: (2R,3S)-3-Isopropylmalate <=> 2-Isopropylmaleate + H2O (R04001, EC 4.2.1.33). Catalysed by 3-isopropylmalate/(R)-2-methylmalate dehydratase large subunit: 117865183; 3-isopropylmalate/(R)-2-methylmalate dehydratase small subunit: 117865145.
3. (2R,3S)-3-Isopropylmalate => 4-Methyl-2-oxopentanoate. (2R,3S)-3-Isopropylmalate + NAD+ <=> (2S)-2-Isopropyl-3-oxosuccinate + NADH + H+ (R04426, EC 1.1.1.85). Catalysed by 3-isopropylmalate dehydrogenase: 117850771. Then: 4-Methyl-2-oxopentanoate + CO2 <=> (2S)-2-Isopropyl-3-oxosuccinate (R01652). Non-enzymatic.

## Reaction sequence 5 (genes listed for only part of it)
1. Pyruvate => (R)-2-Methylmalate. Reaction R07399.
2. (R)-2-Methylmalate => 2-Methylmaleate. (R)-2-Methylmalate <=> 2-Methylmaleate + H2O (R03896, EC 4.2.1.35). Catalysed by 3-isopropylmalate/(R)-2-methylmalate dehydratase large subunit: 117865183; 3-isopropylmalate/(R)-2-methylmalate dehydratase small subunit: 117865145.
3. 2-Methylmaleate => D-erythro-3-Methylmalate. 2-Methylmaleate + H2O <=> D-erythro-3-Methylmalate (R03898, EC 4.2.1.35). Catalysed by 3-isopropylmalate/(R)-2-methylmalate dehydratase large subunit: 117865183; 3-isopropylmalate/(R)-2-methylmalate dehydratase small subunit: 117865145.
4. D-erythro-3-Methylmalate => 2-Oxobutanoate. 2-Oxobutanoate + CO2 + NADH + H+ <=> D-erythro-3-Methylmalate + NAD+ (R00994, EC 1.1.1.85). Catalysed by 3-isopropylmalate dehydrogenase: 117850771.

## Further reactions
* L-Aspartate => 4-Phospho-L-aspartate. ATP + L-Aspartate <=> ADP + 4-Phospho-L-aspartate (R00480, EC 2.7.2.4). Catalysed by aspartate kinase: 117838429, 117846378, 117857467.
* 4-Phospho-L-aspartate => L-Aspartate 4-semialdehyde. L-Aspartate 4-semialdehyde + Orthophosphate + NADP+ <=> 4-Phospho-L-aspartate + NADPH + H+ (R02291, EC 1.2.1.11). Catalysed by aspartate-semialdehyde dehydrogenase: 117839402.
* 2-Oxoglutarate <=> L-Glutamate. L-Alanine + 2-Oxoglutarate <=> Pyruvate + L-Glutamate (R00258, EC 2.6.1.2). Catalysed by alanine transaminase: 117835945, 117839736, 117845975; glutamate--glyoxylate aminotransferase: 117845035.
* Links 2-Oxoglutarate + L-Phenylalanine and L-Glutamate + Phenylpyruvate. L-Phenylalanine + 2-Oxoglutarate <=> Phenylpyruvate + L-Glutamate (R00694, EC 2.6.1.1). Catalysed by aspartate aminotransferase, chloroplastic: 117841403; aspartate aminotransferase, cytoplasmic: 117856971; aspartate aminotransferase, mitochondrial: 117852372, 117853026.
* Links 2-Oxoglutarate + L-Tyrosine and L-Glutamate + 3-(4-Hydroxyphenyl)pyruvate. L-Tyrosine + 2-Oxoglutarate <=> 3-(4-Hydroxyphenyl)pyruvate + L-Glutamate (R00734, EC 2.6.1.1). Catalysed by aspartate aminotransferase, chloroplastic: 117841403; aspartate aminotransferase, cytoplasmic: 117856971; aspartate aminotransferase, mitochondrial: 117852372, 117853026.
* 2-Oxoglutarate => Succinyl-CoA. 2-Oxoglutarate + CoA + NAD+ <=> Succinyl-CoA + CO2 + NADH + H+ (R08549, EC 1.2.1.105). Catalysed by dihydrolipoyl dehydrogenase: 117857382, 117858853, 117864127, 117864357; 2-oxoglutarate dehydrogenase E2 component (dihydrolipoamide succinyltransferase): 117865024.
* 2-Oxoadipate => Glutaryl-CoA. 2-Oxoadipate + CoA + NAD+ <=> Glutaryl-CoA + CO2 + NADH + H+ (R01933, EC 1.2.1.-). Catalysed by dihydrolipoyl dehydrogenase: 117857382, 117858853, 117864127, 117864357; 2-oxoglutarate dehydrogenase E2 component (dihydrolipoamide succinyltransferase): 117865024.
* Pyruvate => Acetyl-CoA. Pyruvate + CoA + NAD+ <=> Acetyl-CoA + CO2 + NADH + H+ (R00209, EC 1.2.1.104). Catalysed by pyruvate dehydrogenase E1 component subunit alpha: 117837459, 117838845, 117851511; pyruvate dehydrogenase E1 component subunit beta: 117837105, 117842809, 117849562, 117861007; dihydrolipoyl dehydrogenase: 117857382, 117858853, 117864127, 117864357; pyruvate dehydrogenase E2 component (dihydrolipoyllysine-residue acetyltransferase): 117836234, 117842526, 117849160, 117861256, 117864327.
* 3-Methyl-2-oxobutanoic acid => 2-Methylpropanoyl-CoA. 3-Methyl-2-oxobutanoic acid + CoA + NAD+ <=> 2-Methylpropanoyl-CoA + CO2 + NADH + H+ (R01210, EC 1.2.1.25). Catalysed by 2-oxoisovalerate dehydrogenase E1 component subunit alpha: 117862841; 2-oxoisovalerate dehydrogenase E1 component subunit beta: 117846159; dihydrolipoyl dehydrogenase: 117857382, 117858853, 117864127, 117864357; 2-oxoisovalerate dehydrogenase E2 component (dihydrolipoyl transacylase): 117857825.
* 2-Oxobutanoate <=> (S)-2-Aminobutanoate. (S)-2-Aminobutanoate + 2-Oxoglutarate <=> 2-Oxobutanoate + L-Glutamate (R10991, EC 2.6.1.42). Catalysed by branched-chain amino acid aminotransferase: 117864804.
* 2-Oxobutanoate <=> (S)-2-Aminobutanoate. L-Alanine + 2-Oxobutanoate <=> Pyruvate + (S)-2-Aminobutanoate (R10992, EC 2.6.1.44). Catalysed by alanine-glyoxylate transaminase / (R)-3-amino-2-methylpropionate-pyruvate transaminase: 117835958, 117836932, 117848334.
* (S)-3-Methyl-2-oxopentanoic acid => (S)-2-Methylbutanoyl-CoA. (S)-3-Methyl-2-oxopentanoic acid + CoA + NAD+ <=> (S)-2-Methylbutanoyl-CoA + CO2 + NADH + H+ (R03171, EC 1.2.1.25). Catalysed by 2-oxoisovalerate dehydrogenase E1 component subunit alpha: 117862841; 2-oxoisovalerate dehydrogenase E1 component subunit beta: 117846159; dihydrolipoyl dehydrogenase: 117857382, 117858853, 117864127, 117864357; 2-oxoisovalerate dehydrogenase E2 component (dihydrolipoyl transacylase): 117857825.
* Oxaloacetate <=> L-Aspartate. L-Aspartate + 2-Oxoglutarate <=> Oxaloacetate + L-Glutamate (R00355, EC 2.6.1.1). Catalysed by aspartate aminotransferase, chloroplastic: 117841403; aspartate aminotransferase, cytoplasmic: 117856971; aspartate aminotransferase, mitochondrial: 117852372, 117853026.
* alpha-Isopropylmalate => (2R,3S)-3-Isopropylmalate. (2R,3S)-3-Isopropylmalate <=> alpha-Isopropylmalate (R10170, EC 4.2.1.33). Catalysed by 3-isopropylmalate/(R)-2-methylmalate dehydratase large subunit: 117865183; 3-isopropylmalate/(R)-2-methylmalate dehydratase small subunit: 117865145.
* (2R,3S)-3-Isopropylmalate => 4-Methyl-2-oxopentanoate. (2R,3S)-3-Isopropylmalate + NAD+ <=> 4-Methyl-2-oxopentanoate + CO2 + NADH + H+ (R10052, EC 1.1.1.85). Catalysed by 3-isopropylmalate dehydrogenase: 117850771.
* 4-Methyl-2-oxopentanoate <=> L-Leucine. L-Leucine + 2-Oxoglutarate <=> 4-Methyl-2-oxopentanoate + L-Glutamate (R01090, EC 2.6.1.42). Catalysed by branched-chain amino acid aminotransferase: 117864804.
* 4-Methyl-2-oxopentanoate => 3-Methylbutanoyl-CoA. 4-Methyl-2-oxopentanoate + CoA + NAD+ <=> 3-Methylbutanoyl-CoA + CO2 + NADH + H+ (R01651, EC 1.2.1.25). Catalysed by 2-oxoisovalerate dehydrogenase E1 component subunit alpha: 117862841; 2-oxoisovalerate dehydrogenase E1 component subunit beta: 117846159; dihydrolipoyl dehydrogenase: 117857382, 117858853, 117864127, 117864357; 2-oxoisovalerate dehydrogenase E2 component (dihydrolipoyl transacylase): 117857825.
* L-Alanine <=> Pyruvate. L-Alanine + Glyoxylate <=> Pyruvate + Glycine (R00369, EC 2.6.1.44). Catalysed by alanine-glyoxylate transaminase / (R)-3-amino-2-methylpropionate-pyruvate transaminase: 117835958, 117836932, 117848334; alanine-glyoxylate transaminase / serine-glyoxylate transaminase / serine-pyruvate transaminase: 117862076; glutamate--glyoxylate aminotransferase: 117845035.
* 2-(2'-Methylthio)ethylmalic acid <=> 3-(2'-Methylthio)ethylmalic acid (R08620, EC 4.2.1.170). Catalysed by 3-isopropylmalate/(R)-2-methylmalate dehydratase large subunit: 117865183.
* Links 2-Oxo-5-methylthiopentanoic acid and Homomethionine. 2-Oxo-5-methylthiopentanoic acid + L-Amino acid <=> Homomethionine + 2-Oxo acid (R08622, EC 2.6.1.-). Catalysed by branched-chain amino acid aminotransferase: 117864804.
* 2-(3'-Methylthio)propylmalic acid <=> 3-(3'-Methylthio)propylmalic acid (R08624, EC 4.2.1.170). Catalysed by 3-isopropylmalate/(R)-2-methylmalate dehydratase large subunit: 117865183.
* Links 2-Oxo-6-methylthiohexanoic acid and Dihomomethionine. 2-Oxo-6-methylthiohexanoic acid + L-Amino acid <=> Dihomomethionine + 2-Oxo acid (R08626, EC 2.6.1.-). Catalysed by branched-chain amino acid aminotransferase: 117864804.
* 2-(4'-Methylthio)butylmalic acid <=> 3-(4'-Methylthio)butylmalic acid (R08628, EC 4.2.1.170). Catalysed by 3-isopropylmalate/(R)-2-methylmalate dehydratase large subunit: 117865183.
* 2-(5'-Methylthio)pentylmalic acid <=> 3-(5'-Methylthio)pentylmalic acid (R08634, EC 4.2.1.170). Catalysed by 3-isopropylmalate/(R)-2-methylmalate dehydratase large subunit: 117865183.
* 2-(6'-Methylthio)hexylmalic acid <=> 3-(6'-Methylthio)hexylmalic acid (R08641, EC 4.2.1.170). Catalysed by 3-isopropylmalate/(R)-2-methylmalate dehydratase large subunit: 117865183.
* 2-(7'-Methylthio)heptylmalic acid <=> 3-(7'-Methylthio)heptylmalic acid (R08645, EC 4.2.1.170). Catalysed by 3-isopropylmalate/(R)-2-methylmalate dehydratase large subunit: 117865183.

Name of this pathway: 2-Oxocarboxylic acid metabolism - Setaria viridis (green foxtail)
KEGG pathway svs01210
Class: Pathway map

2-Oxocarboxylic acids, also called 2-oxo acids and alpha-keto acids, are the most elementary set of metabolites that includes pyruvate (2-oxopropanoate), 2-oxobutanoate, oxaloacetate (2-oxosuccinate) and 2-oxoglutarate. This diagram illustrates the architecture of chain extension and modification reaction modules for 2-oxocarboxylic acids. The chain extension module RM001 is a tricarboxylic pathway where acetyl-CoA derived carbon is used to extend the chain length by one. The chain modification modules RM002 (including RM032) and RM033, together with a reductive amination step (RC00006 or RC00036), generate basic and branched-chain amino acids, respectively. The modification module RM030 is used in the biosynthesis of glucosinolates, a class of plant secondary metabolites, for conversion to oxime followed by addition of thio-glucose moiety. Furthermore, the chain extension from 2-oxoadipate to 2-oxosuberate is followed by coenzyme B biosynthesis in methonogenic archaea.

## Modules complete in this genome
* Valine/isoleucine biosynthesis, pyruvate => valine / 2-oxobutanoate => isoleucine (M00019)
* Ornithine biosynthesis, glutamate => ornithine (M00028)
* Citrate cycle, first carbon oxidation, oxaloacetate => 2-oxoglutarate (M00010)
* Citrate cycle, second carbon oxidation, 2-oxoglutarate => oxaloacetate (M00011)
* Leucine biosynthesis, 2-oxoisovalerate => 2-oxoisocaproate (M00432)
* Pyruvate oxidation, pyruvate => acetyl-CoA (M00307)
